NAD/NADP-NADH/NADPH cytosolic interconversion (yeast) in an organism or community that the file does not name
Subsystem of bin_038 (David-Lee86/min-com-choc), a genome-scale metabolic model of an organism or community that the file does not name. It holds 5 reactions and 5 genes.

1. ATP:NADH 2'-phosphotransferase (NADH-KINASE-RXN)
   NADH + ATP => H+ + NADPH + ADP  (cytosol)
   Genes: bin_038_contig16_81510_83189_-

2. IDH (ambiguous) (ISOCITDEH-RXN)
   D-threo-isocitrate + NADP+ <=> 2-oxoglutarate + CO2 + NADPH  (cytosol)
   Genes: bin_038_contig2_233671_234921_+

3. ATP:NAD+ 2'-phosphotransferase (NAD-KIN-RXN)
   NAD+ + ATP => H+ + NADP+ + ADP  (cytosol)

4. Acetaldehyde:NADP+ oxidoreductase (RXN0-3962)
   acetaldehyde + NADP+ + H2O => acetate + NADPH + 2 H+  (cytosol)

5. D-Glucose-6-phosphate:NADP+ 1-oxoreductase (GLU6PDEHYDROG-RXN)
   D-glucopyranose 6-phosphate + NADP+ => 6-phospho D-glucono-1,5-lactone + NADPH + H+  (cytosol)
   Genes: (bin_038_contig11_96108_97112_+) or (bin_038_contig11_97175_97582_+) or (bin_038_contig41_173709_175193_+)

Genes: bin_038_contig16_81510_83189_-, bin_038_contig2_233671_234921_+, bin_038_contig11_96108_97112_+, bin_038_contig11_97175_97582_+, bin_038_contig41_173709_175193_+